Glutamate metabolism in Faecalibacterium prausnitzii L2 6
Subsystem of AGORA2 Faecalibacterium prausnitzii L2 6, a genome-scale metabolic model of Faecalibacterium prausnitzii L2 6, version 2.01. It holds 6 reactions and 12 genes.

reaction | equation | compartment | EC | gene rule | PMID
GLUR: glutamate racemase | D-Glutamate <-> L-glutamate | cytosol | 5.1.1.3 | 718252.3.1208.peg | -
GLNS: Glutamine Synthetase | ATP + L-glutamate + Ammonium -> ADP + L-glutamine + H+ + phosphate | cytosol | 6.3.1.2 | 718252.3.2301_18.peg or 718252.3.2303_19.peg | -
GLUOX: L-Glutamate:NADP+ oxidoreductase (transaminating) | 2 L-glutamate + NADP+ <-> 2-Oxoglutarate + L-glutamine + H+ + NADPH | cytosol | 1.4.1.13 | 718252.3.peg.2817 and 718252.3.peg.284 and 718252.3.peg.96 and 718252.3.peg.97 | -
GLUDy: glutamate dehydrogenase (NADP) | L-glutamate + H2O + NADP+ <-> 2-Oxoglutarate + H+ + NADPH + Ammonium | cytosol | 1.4.1.4 | 718252.3.100_8.peg | -
GLUSx: glutamate synthase (NADH2) | 2-Oxoglutarate + L-glutamine + H+ + NADH -> 2 L-glutamate + NAD+ | cytosol | 1.4.1.13 | 718252.3.2817_2.peg or 718252.3.284_2.peg or 718252.3.96_2.peg or 718252.3.97_1.peg | -
GLUSy: glutamate synthase (NADPH) | 2-Oxoglutarate + L-glutamine + H+ + NADPH -> 2 L-glutamate + NADP+ | cytosol | 1.4.1.13 | (718252.3.peg.2817 or 718252.3.peg.284 or 718252.3.peg.96) and 718252.3.peg.97 | -

Genes: 718252.3.2301_18.peg, 718252.3.2303_19.peg, 718252.3.100_8.peg, 718252.3.peg.2817, 718252.3.peg.284, 718252.3.peg.96, 718252.3.peg.97, 718252.3.1208.peg, 718252.3.2817_2.peg, 718252.3.284_2.peg, 718252.3.96_2.peg, 718252.3.97_1.peg